A KEGG organism pathway
Organism: Mesorhizobium sp. AR10 (Prokaryotes > Bacteria > Alphaproteobacteria > Mesorhizobium)
Projected from a reference pathway through KEGG orthologs, so not all of it need apply to this organism.
Only part of this genome's gene assignments is listed here.

## Reactions
  UDP-N-acetyl-alpha-D-glucosamine => UDP-N-acetyl-3-(1-carboxyvinyl)-D-glucosamine. Phosphoenolpyruvate + UDP-N-acetyl-alpha-D-glucosamine <=> UDP-N-acetyl-3-(1-carboxyvinyl)-D-glucosamine + Orthophosphate (R00660, EC 2.5.1.7). Catalysed by UDP-N-acetylglucosamine 1-carboxyvinyltransferase: murA (LHFGNBLO_005930).
  UDP-N-acetyl-3-(1-carboxyvinyl)-D-glucosamine => UDP-N-acetylmuramate. UDP-N-acetylmuramate + NAD+ <=> UDP-N-acetyl-3-(1-carboxyvinyl)-D-glucosamine + NADH + H+ (R03191, EC 1.3.1.98). Catalysed by UDP-N-acetylmuramate dehydrogenase: murB (LHFGNBLO_003137).
  UDP-N-acetylmuramate => UDP-N-acetylmuramoyl-L-alanine. ATP + UDP-N-acetylmuramate + L-Alanine <=> ADP + Orthophosphate + UDP-N-acetylmuramoyl-L-alanine (R03193, EC 6.3.2.8). Catalysed by UDP-N-acetylmuramate--alanine ligase: murC (LHFGNBLO_003136).
  UDP-N-acetylmuramoyl-L-alanine => UDP-N-acetylmuramoyl-L-alanyl-D-glutamate. ATP + UDP-N-acetylmuramoyl-L-alanine + D-Glutamate <=> ADP + Orthophosphate + UDP-N-acetylmuramoyl-L-alanyl-D-glutamate (R02783, EC 6.3.2.9). Catalysed by UDP-N-acetylmuramoylalanine--D-glutamate ligase: murD (LHFGNBLO_003133).
  UDPMurNAc(oyl-L-Ala-D-gamma-Glu-L-Lys-D-Ala-D-Ala) + di-trans,poly-cis-Undecaprenyl phosphate => MurAc(oyl-L-Ala-D-gamma-Glu-L-Lys-D-Ala-D-Ala)-diphospho-undecaprenol. UDPMurNAc(oyl-L-Ala-D-gamma-Glu-L-Lys-D-Ala-D-Ala) + di-trans,poly-cis-Undecaprenyl phosphate <=> UMP + MurAc(oyl-L-Ala-D-gamma-Glu-L-Lys-D-Ala-D-Ala)-diphospho-undecaprenol (R05629, EC 2.7.8.13). Catalysed by phospho-N-acetylmuramoyl-pentapeptide-transferase: mraY (LHFGNBLO_003132).
  MurAc(oyl-L-Ala-D-gamma-Glu-L-Lys-D-Ala-D-Ala)-diphospho-undecaprenol => Undecaprenyl-diphospho-N-acetylmuramoyl-(N-acetylglucosamine)-L-alanyl-gamma-D-glutamyl-L-lysyl-D-alanyl-D-alanine. MurAc(oyl-L-Ala-D-gamma-Glu-L-Lys-D-Ala-D-Ala)-diphospho-undecaprenol + UDP-N-acetyl-alpha-D-glucosamine <=> Undecaprenyl-diphospho-N-acetylmuramoyl-(N-acetylglucosamine)-L-alanyl-gamma-D-glutamyl-L-lysyl-D-alanyl-D-alanine + UDP (R05662, EC 2.4.1.227). Catalysed by UDP-N-acetylglucosamine--N-acetylmuramyl-(pentapeptide) pyrophosphoryl-undecaprenol N-acetylglucosamine transferase: murG (LHFGNBLO_003135).
  UDP-N-acetylmuramoyl-L-alanyl-D-glutamyl-6-carboxy-L-lysyl-D-alanyl-D-alanine + di-trans,poly-cis-Undecaprenyl phosphate => Undecaprenyl-diphospho-N-acetylmuramoyl-L-alanyl-D-glutamyl-meso-2,6-diaminopimeloyl-D-alanyl-D-alanine. UDP-N-acetylmuramoyl-L-alanyl-D-glutamyl-6-carboxy-L-lysyl-D-alanyl-D-alanine + di-trans,poly-cis-Undecaprenyl phosphate <=> UMP + Undecaprenyl-diphospho-N-acetylmuramoyl-L-alanyl-D-glutamyl-meso-2,6-diaminopimeloyl-D-alanyl-D-alanine (R05630, EC 2.7.8.13). Catalysed by phospho-N-acetylmuramoyl-pentapeptide-transferase: mraY.
  Undecaprenyl-diphospho-N-acetylmuramoyl-L-alanyl-D-glutamyl-meso-2,6-diaminopimeloyl-D-alanyl-D-alanine => Undecaprenyl-diphospho-N-acetylmuramoyl-(N-acetylglucosamine)-L-alanyl-D-glutamyl-meso-2,6-diaminopimeloyl-D-alanyl-D-alanine. Undecaprenyl-diphospho-N-acetylmuramoyl-L-alanyl-D-glutamyl-meso-2,6-diaminopimeloyl-D-alanyl-D-alanine + UDP-N-acetyl-alpha-D-glucosamine <=> Undecaprenyl-diphospho-N-acetylmuramoyl-(N-acetylglucosamine)-L-alanyl-D-glutamyl-meso-2,6-diaminopimeloyl-D-alanyl-D-alanine + UDP (R05032, EC 2.4.1.227). Catalysed by UDP-N-acetylglucosamine--N-acetylmuramyl-(pentapeptide) pyrophosphoryl-undecaprenol N-acetylglucosamine transferase: murG.
  UDP-N-acetyl-3-(1-carboxyvinyl)-D-glucosamine => UDP-N-acetylmuramate. UDP-N-acetylmuramate + NADP+ <=> UDP-N-acetyl-3-(1-carboxyvinyl)-D-glucosamine + NADPH + H+ (R03192, EC 1.3.1.98). Catalysed by UDP-N-acetylmuramate dehydrogenase: murB.

## Other genes on the map
  LHFGNBLO_003129: penicillin-binding protein 2 [K03587; EC 3.4.16.4]
  ftsW (LHFGNBLO_003134): peptidoglycan glycosyltransferase [K03588; EC 2.4.99.28]
  pbpC (LHFGNBLO_003054): penicillin-binding protein 1C [K05367; EC 2.4.99.28]
  LHFGNBLO_004068: D-alanyl-D-alanine carboxypeptidase [K07258; EC 3.4.16.4]

Name of this pathway: Peptidoglycan biosynthesis - Mesorhizobium sp. AR10
KEGG pathway mesu00550
Class: Metabolism > Glycan biosynthesis and metabolism
